Methane metabolism in Ligilactobacillus salivarius NIAS840
Subsystem of Lactobacillus salivarius NIAS840 (Tjmoutinho/Lactobacillus), a genome-scale metabolic model of Ligilactobacillus salivarius NIAS840. It holds 3 reactions and 5 genes.
The model file names no subsystems; reactions are grouped by the subsystem or pathway that their identifiers have in BiGG, VMH, KEGG or MetaCyc, so a group may be only a fragment of its pathway.

1. ATP:D-fructose-6-phosphate 1-phosphotransferase, EC 2.7.1.11
   ATP + D-fructose-6-phosphate <-> ADP + H+ + D-fructose-1,6-bisphosphate  (cytosol)
   Genes: 1029822_._3_._peg_._1243 or (1029822_._3_._peg_._627 or 1029822_._3_._peg_._918)

2. D-Fructose-1,6-bisphosphate 1-phosphohydrolase, EC 3.1.3.11
   H2O + D-fructose-1,6-bisphosphate -> Phosphate + D-fructose-6-phosphate  (cytosol)
   Genes: 1029822_._3_._peg_._1806

3. D-fructose-1,6-bisphosphate D-glyceraldehyde-3-phosphate-lyase (glycerone-phosphate-forming), EC 4.1.2.13
   D-fructose-1,6-bisphosphate <-> Glycerone-phosphate + Glyceraldehyde3-phosphate  (cytosol)
   Genes: 1029822_._3_._peg_._814